# Biosynthesis of nucleotide sugars - Tsukamurella sp. PLM1
KEGG pathway tsd01250
Organism: Tsukamurella sp. PLM1 (Prokaryotes > Bacteria > Actinomycetota > Tsukamurella)
Projected from a reference pathway through KEGG orthologs, so not all of it need apply to this organism.
Class: Pathway map

UDP-MurNAc biosynthesis, Fru-6P => UDP-MurNAc (module M00995, complete in this genome):
1) D-Fructose 6-phosphate => D-Glucosamine 6-phosphate. L-Glutamine + D-Fructose 6-phosphate <=> L-Glutamate + D-Glucosamine 6-phosphate (R00768, EC 2.6.1.16). Catalysed by glutamine---fructose-6-phosphate transaminase (isomerizing): glmS (MTP03_46270).
2) D-Glucosamine 6-phosphate => alpha-D-Glucosamine 1-phosphate. alpha-D-Glucosamine 1-phosphate <=> D-Glucosamine 6-phosphate (R02060, EC 5.4.2.10). Catalysed by phosphoglucosamine mutase: glmM (MTP03_38600).
3) alpha-D-Glucosamine 1-phosphate => N-Acetyl-alpha-D-glucosamine 1-phosphate. Acetyl-CoA + alpha-D-Glucosamine 1-phosphate <=> CoA + N-Acetyl-alpha-D-glucosamine 1-phosphate (R05332, EC 2.3.1.157). Catalysed by bifunctional UDP-N-acetylglucosamine pyrophosphorylase / glucosamine-1-phosphate N-acetyltransferase: glmU (MTP03_10020).
4) N-Acetyl-alpha-D-glucosamine 1-phosphate => UDP-N-acetyl-alpha-D-glucosamine. UTP + N-Acetyl-alpha-D-glucosamine 1-phosphate <=> Diphosphate + UDP-N-acetyl-alpha-D-glucosamine (R00416, EC 2.7.7.23). Catalysed by bifunctional UDP-N-acetylglucosamine pyrophosphorylase / glucosamine-1-phosphate N-acetyltransferase: glmU.
5) UDP-N-acetyl-alpha-D-glucosamine => UDP-N-acetyl-3-(1-carboxyvinyl)-D-glucosamine. Phosphoenolpyruvate + UDP-N-acetyl-alpha-D-glucosamine <=> UDP-N-acetyl-3-(1-carboxyvinyl)-D-glucosamine + Orthophosphate (R00660, EC 2.5.1.7). Catalysed by UDP-N-acetylglucosamine 1-carboxyvinyltransferase: murA (MTP03_13180).
6) UDP-N-acetyl-3-(1-carboxyvinyl)-D-glucosamine => UDP-N-acetylmuramate. UDP-N-acetylmuramate + NAD+ <=> UDP-N-acetyl-3-(1-carboxyvinyl)-D-glucosamine + NADH + H+ (R03191, EC 1.3.1.98). Catalysed by UDP-N-acetylmuramate dehydrogenase: murB (MTP03_41050). Alternatively: UDP-N-acetylmuramate + NADP+ <=> UDP-N-acetyl-3-(1-carboxyvinyl)-D-glucosamine + NADPH + H+ (R03192, EC 1.3.1.98). Catalysed by UDP-N-acetylmuramate dehydrogenase: murB.

UDP-Glc biosynthesis, Glc => UDP-Glc (module M00549, complete in this genome):
1) alpha-D-Glucose => alpha-D-Glucose 6-phosphate. ATP + alpha-D-Glucose <=> ADP + alpha-D-Glucose 6-phosphate (R01786, EC 2.7.1.2). Catalysed by glucokinase: MTP03_11760, MTP03_30220. Alternatively: Polyphosphate + alpha-D-Glucose <=> Polyphosphate + alpha-D-Glucose 6-phosphate (R02189, EC 2.7.1.63). Catalysed by polyphosphate glucokinase: MTP03_20750.
2) alpha-D-Glucose 6-phosphate => D-Glucose 1-phosphate. D-Glucose 1-phosphate <=> alpha-D-Glucose 6-phosphate (R00959, EC 5.4.2.2). Catalysed by phosphoglucomutase: MTP03_35030.
3) D-Glucose 1-phosphate => UDP-glucose. UTP + D-Glucose 1-phosphate <=> Diphosphate + UDP-glucose (R00289, EC 2.7.7.9). Catalysed by UTP--glucose-1-phosphate uridylyltransferase: MTP03_09150.

GDP-Man biosynthesis, Fru-6P => GDP-Man (module M01000, complete in this genome):
1) D-Fructose 6-phosphate <=> D-Mannose 6-phosphate. D-Mannose 6-phosphate <=> D-Fructose 6-phosphate (R00772, EC 5.3.1.8). Catalysed by mannose-6-phosphate isomerase: MTP03_12370.
2) D-Mannose 6-phosphate <=> D-Mannose 1-phosphate (R01818, EC 5.4.2.8). Catalysed by phosphomannomutase: manB (MTP03_12360), MTP03_37330.
3) D-Mannose 1-phosphate => GDP-mannose. GTP + D-Mannose 1-phosphate <=> Diphosphate + GDP-mannose (R00885, EC 2.7.7.13). Catalysed by mannose-1-phosphate guanylyltransferase: MTP03_36520.

UDP-Gal biosynthesis, Gal => UDP-Gal (module M00554, complete in this genome):
1) alpha-D-Galactose => alpha-D-Galactose 1-phosphate. ATP + alpha-D-Galactose <=> ADP + alpha-D-Galactose 1-phosphate (R01092, EC 2.7.1.6). Catalysed by galactokinase: MTP03_37100.
2) alpha-D-Galactose 1-phosphate => UDP-alpha-D-galactose. UDP-glucose + alpha-D-Galactose 1-phosphate <=> D-Glucose 1-phosphate + UDP-alpha-D-galactose (R00955, EC 2.7.7.12). Catalysed by UDPglucose--hexose-1-phosphate uridylyltransferase: galT (MTP03_37110).

UDP-Galf biosynthesis, UDP-Glc => UDP-Galf (module M01004, complete in this genome):
1) UDP-glucose <=> UDP-alpha-D-galactose (R00291, EC 5.1.3.2). Catalysed by UDP-glucose 4-epimerase: MTP03_05550, MTP03_14600, MTP03_14880, MTP03_20280.
2) UDP-alpha-D-galactose <=> UDP-alpha-D-galactofuranose (R00505, EC 5.4.99.9). Catalysed by UDP-galactopyranose mutase: glf (MTP03_01560).

dTDP-L-Rha biosynthesis, Glc-1P => dTDP-L-Rha (module M00793, partly present):
1) D-Glucose 1-phosphate => dTDP-glucose. Reaction R02328. No gene is listed for this step.
2) dTDP-glucose => dTDP-4-oxo-6-deoxy-D-glucose. dTDP-glucose <=> dTDP-4-oxo-6-deoxy-D-glucose + H2O (R06513, EC 4.2.1.46). Catalysed by dTDP-glucose 4,6-dehydratase: MTP03_42650.
3) dTDP-4-oxo-6-deoxy-D-glucose <=> dTDP-4-dehydro-beta-L-rhamnose (R06514, EC 5.1.3.13). Catalysed by dTDP-4-dehydrorhamnose 3,5-epimerase: MTP03_42630.
4) dTDP-4-dehydro-beta-L-rhamnose => dTDP-L-rhamnose. dTDP-L-rhamnose + NADP+ <=> dTDP-4-dehydro-beta-L-rhamnose + NADPH + H+ (R02777, EC 1.1.1.133). Catalysed by dTDP-4-dehydrorhamnose reductase: rmlD (MTP03_36550).

Further reactions:
- UDP-glucose => UDP-glucuronate. UDP-glucose + H2O + 2 NAD+ <=> UDP-glucuronate + 2 NADH + 2 H+ (R00286, EC 1.1.1.22). Catalysed by UDPglucose 6-dehydrogenase: MTP03_34730.
- D-Glucose 1-phosphate => ADP-glucose. ATP + D-Glucose 1-phosphate <=> Diphosphate + ADP-glucose (R00948, EC 2.7.7.27). Catalysed by glucose-1-phosphate adenylyltransferase: glgC (MTP03_12250).
- alpha-D-Glucose 6-phosphate <=> D-Fructose 6-phosphate (R13199, EC 5.3.1.9). Catalysed by glucose-6-phosphate isomerase: pgi (MTP03_08360).
- UDP-L-arabinose <=> UDP-L-arabinofuranose (R09009, EC 5.4.99.9). Catalysed by UDP-galactopyranose mutase: glf.
- D-Fructose => D-Fructose 6-phosphate. ATP + D-Fructose <=> ADP + D-Fructose 6-phosphate (R00760, EC 2.7.1.4). Catalysed by fructokinase: MTP03_04310.

Modules complete in this genome:
- UDP-Glc biosynthesis, Glc => UDP-Glc (M00549)
- UDP-Gal biosynthesis, Gal => UDP-Gal (M00554)
- UDP-GlcNAc biosynthesis, prokaryotes, Fru-6P => UDP-GlcNAc (M00909)
- UDP-MurNAc biosynthesis, Fru-6P => UDP-MurNAc (M00995)
- UDP-Galf biosynthesis, UDP-Glc => UDP-Galf (M01004)
- GDP-Man biosynthesis, Fru-6P => GDP-Man (M01000)
